AA1 (Toepfer-Lab/C7-maize-syncom): Amino Acid Metabolism
Organism: an organism or community that the file does not name
27 reactions and 4 genes.
The model file names no subsystems; reactions are grouped by the subsystem or pathway that their identifiers have in BiGG, VMH, KEGG or MetaCyc, so a group may be only a fragment of its pathway.

- (S)-2-Acetolactate -> 2-Oxo-3-hydroxyisovalerate in the cytosol. 2-Acetolactate methylmutase, encoded by WP_079223148.1.
- (R)-2,3-Dihydroxy-3-methylbutanoate + NADP+ <-> 2-Oxo-3-hydroxyisovalerate + H+ + NADPH in the cytosol. (R)-2,3-Dihydroxy-3-methylbutanoate:NADP+ oxidoreductase, encoded by WP_079223148.1.
- N-Acetyl-L-glutamate + ATP -> N-Acetyl-L-glutamyl 5-phosphate + ADP in the cytosol. Acetylglutamate kinase, no gene assigned.
- O-Acetyl-L-serine + Reduced thioredoxin + Thiosulfate -> Acetate + L-Cysteine + Sulfite + Oxidized thioredoxin + H+ in the cytosol. O3-Acetyl-L-serine acetate-lyase (adding hydrogen sulfide), encoded by WP_079222981.1.
- Gly-Cys + H2O <-> L-Cysteine + Glycine + H+ in the cytosol. Gly-Cys aminopeptidase, encoded by WP_108747877.1.
- Gly asn L + H2O <-> L-Asparagine + Glycine in the cytosol. Aminopeptidase, encoded by WP_108747877.1.
- Gly asp L + H2O <-> L-Aspartate + Glycine in the cytosol. Aminopeptidase, encoded by WP_108747877.1.
- Ala L asp L + H2O <-> L-Alanine + L-Aspartate in the cytosol. Aminopeptidase, encoded by WP_108747877.1.
- Ala-Gln + H2O <-> L-Alanine + L-Glutamine in the cytosol. Aminopeptidase, encoded by WP_108747877.1.
- H2O + H+ + Met L ala L C8H16N2O3S <-> L-Alanine + L-Methionine in the cytosol. Aminopeptidase, encoded by WP_108747877.1.
- Ala-L-Thr-L + H2O <-> L-Alanine + L-Threonine in the cytosol. Aminopeptidase, encoded by WP_108747877.1.
- L-alanylglycine + H2O <-> L-Alanine + Glycine in the cytosol. Aminopeptidase, encoded by WP_108747877.1.
- Ala L glu L + H2O <-> L-Alanine + L-Glutamate in the cytosol. Aminopeptidase, encoded by WP_108747877.1.
- Ala-Leu + H2O <-> L-Alanine + L-Leucine in the cytosol. Aminopeptidase, encoded by WP_108747877.1.
- Ala-His + H2O <-> L-Alanine + L-Histidine in the cytosol. Aminopeptidase, encoded by WP_108747877.1.
- Gly-Leu + H2O <-> Glycine + L-Leucine + H+ in the cytosol. Gly-Leu aminopeptidase, encoded by WP_108747877.1.
- Gly-Gln + H2O <-> L-Glutamine + Glycine in the cytosol. Aminopeptidase, encoded by WP_108747877.1.
- Gly glu L + H2O <-> L-Glutamate + Glycine in the cytosol. Aminopeptidase, encoded by WP_108747877.1.
- Gly-Met + H2O <-> Glycine + L-Methionine in the cytosol. Aminopeptidase, encoded by WP_108747877.1.
- Gly-Phe + H2O <-> Glycine + L-Phenylalanine + H+ in the cytosol. Gly-Phe aminopeptidase, encoded by WP_108747877.1.
- Gly-Tyr + H2O <-> Glycine + L-Tyrosine + H+ in the cytosol. Gly-Try aminopeptidase, encoded by WP_108747877.1.
- H2O + L-Threonine O-3-phosphate <-> Phosphate + L-Threonine in the cytosol. Phospho-threonine phosphatase, no gene assigned.
- Gly pro L C7H12N2O3 + H2O -> Glycine + H+ + L-Proline in the cytosol. Aminopeptidase, encoded by WP_108747877.1.
- H2O + Lysine-glutamine-glycine tripeptide -> L-Glutamate + Glycine + L-Lysine in the cytosol. Aminopeptidase, encoded by WP_108747877.1.
- Glycine-glycine-glutamine tripeptide + H2O -> L-Glutamine + 2 Glycine in the cytosol. Aminopeptidase, encoded by WP_108747877.1.
- H2O + Serine-glutamine-glycine tripeptide -> L-Glutamate + Glycine + L-Serine in the cytosol. Aminopeptidase, encoded by WP_108747877.1.
- L-Glutamate 5-semialdehyde + H2O + NAD+ -> L-Glutamate + 2 H+ + NADH in the cytosol. PUTA3 (EC 1.2.1.88, 1.5.1.12), encoded by WP_079225022.1. Rhea 30235, 30236; KEGG R00245; MetaNetX MNXR103352.

Genes: WP_079223148.1, WP_079222981.1, WP_108747877.1, WP_079225022.1